FNEB6-bin-2 (celawson87/reverseEcology): Pantothenate and CoA biosynthesis
Organism: an organism or community that the file does not name
11 reactions and 12 genes.
The model file names no subsystems; reactions are grouped by the subsystem or pathway that their identifiers have in BiGG, VMH, KEGG or MetaCyc, so a group may be only a fragment of its pathway.

1. CoA:apo-[acyl-carrier-protein] pantetheinephosphotransferase, EC 2.7.8.-, 2.7.8.7
   CoA + apo-ACP <-> Adenosine 3-5-bisphosphate + H+ + ACP  (cytosol)
   Genes: FNEB6-bin-2_CDS_2645 or FNEB6-bin-2_CDS_3085

2. ATP:pantothenate 4'-phosphotransferase, EC 2.7.1.33
   ATP + PAN <-> ADP + H+ + 4-phosphopantothenate  (cytosol)
   Genes: FNEB6-bin-2_CDS_2089

3. 4 Phosphopantothenate L cysteine ligase, EC 6.3.2.5
   CTP + L-Cysteine + 4-phosphopantothenate -> PPi + CMP + 2 H+ + (R)-4'-Phosphopantothenoyl-L-cysteine  (cytosol)
   Genes: FNEB6-bin-2_CDS_3291

4. N-[(R)-4'-Phosphopantothenoyl]-L-cysteine carboxy-lyase, EC 4.1.1.36
   H+ + (R)-4'-Phosphopantothenoyl-L-cysteine -> CO2 + Phosphopantetheine  (cytosol)
   Genes: FNEB6-bin-2_CDS_3291 and FNEB6-bin-2_CDS_3291

5. ATP:pantetheine-4'-phosphate adenylyltransferase, EC 2.7.7.3
   ATP + Phosphopantetheine <-> PPi + Dephospho-CoA  (cytosol)
   Genes: FNEB6-bin-2_CDS_3476

6. ATP:dephospho-CoA 3'-phosphotransferase, EC 2.7.1.24
   ATP + Dephospho-CoA -> ADP + CoA + H+  (cytosol)
   Genes: FNEB6-bin-2_CDS_3189

7. 4 Phosphopantothenate L cysteine ligase, EC 6.3.2.5, 6.3.2.51
   ATP + L-Cysteine + 4-phosphopantothenate -> PPi + AMP + 2 H+ + (R)-4'-Phosphopantothenoyl-L-cysteine  (cytosol)
   Genes: FNEB6-bin-2_CDS_3291

8. Pantoate NADP 2 oxidoreductase, EC 1.1.1.169
   NADP + Pantoate <-> NADPH + H+ + 2-Dehydropantoate  (cytosol)
   Genes: FNEB6-bin-2_CDS_2954 or FNEB6-bin-2_CDS_2032 or FNEB6-bin-2_CDS_2032

9. 5 10 Methylenetetrahydrofolate 3 methyl 2 oxobutanoate hydroxymethyltransferase, EC 2.1.2.11
   H2O + 3-Methyl-2-oxobutanoate + 5-10-Methylenetetrahydrofolate <-> Tetrahydrofolate + 2-Dehydropantoate  (cytosol)
   Genes: FNEB6-bin-2_CDS_3600 or FNEB6-bin-2_CDS_2672

10. 2,3-Dihydroxy-3-methylbutanoate:NADP+ oxidoreductase (isomerizing), EC 1.1.1.86
   NADPH + H+ + ALCTT <-> NADP + 2,3-Dihydroxy-isovalerate  (cytosol)
   Genes: FNEB6-bin-2_CDS_2954 or FNEB6-bin-2_CDS_2954

11. 2,3-Dihydroxy-3-methylbutanoate hydro-lyase, EC 4.2.1.9
   2,3-Dihydroxy-isovalerate -> H2O + 3-Methyl-2-oxobutanoate  (cytosol)
   Genes: FNEB6-bin-2_CDS_2951 or FNEB6-bin-2_CDS_2836

Genes: FNEB6-bin-2_CDS_3291, FNEB6-bin-2_CDS_2951, FNEB6-bin-2_CDS_2836, FNEB6-bin-2_CDS_3189, FNEB6-bin-2_CDS_3476, FNEB6-bin-2_CDS_2645, FNEB6-bin-2_CDS_3085, FNEB6-bin-2_CDS_2089, FNEB6-bin-2_CDS_2954, FNEB6-bin-2_CDS_2032, FNEB6-bin-2_CDS_3600, FNEB6-bin-2_CDS_2672